iMM1415 (ImNotaGit/MTA): Intracellular demand
Organism: Mus musculus
35 reactions.

Boundary reactions, nucleus, closed by default: 13-cis-oxo-retinoic acid; 13-cis-retinoate.

Boundary reactions, lysosome, leaves the system: Asn X Ser FSLASH Thr l; Protein-linked serine residue (glycosaminoglycan attachment site); Ser FSLASH Thr g.

Boundary reactions, cytosol, leaves the system: Alpha-Tocopherol; Alpha-Tocotrienol; Beta-Tocopherol; 2-keto-3-deoxy-D-glycero-D-galactononic acid; Melanin c; Spermine C10H30N4; Gamma-Tocopherol.

Boundary reactions, Golgi apparatus, leaves the system: Core5 g; Core7 g; Core8 g; DsT antigen g; GlcNAc-alpha-1,4-Core 2; ((N-acetyl-D-glucosaminyl)5-(alpha-D-mannosyl)2-beta-D-mannosyl-diacetylchitobiosyl)-L-asparagine (protein); STn antigen g.

Boundary reactions, mitochondrion, leaves the system: DATP C10H12N5O12P3; DCTP C9H12N3O13P3; DGTP C10H12N5O13P3; DTTP C10H13N2O14P3.

Boundary reactions, nucleus, leaves the system: DATP C10H12N5O12P3; DCTP C9H12N3O13P3; DGTP C10H12N5O13P3; DTTP C10H13N2O14P3; 4 hydroxy retinoic acid; 4-oxo-retonoic acid.

Boundary reactions, endoplasmic reticulum, leaves the system: Deacylated-(phosphoethanolaminyl-dimannosyl),(phosphoethanolaminyl)-mannosyl-glucosaminyl-acylphosphatidylinositol; Deacylated-glycophosphatidylinositol (GPI)-anchored protein; Ethanolamine phosphate C2H7NO4P; Glycophosphatidylinositol (GPI) signal sequence (C-terminal peptide); M LPAREN em RPAREN 3gacpail prot hs r; ({[(mannosyl),(phosphoethanolaminyl)]-dimannosyl},{phosphoethanolaminyl})-mannosyl-glucosaminyl-acylphosphatidylinositol-Protein (M4B).